Path2Models BMID000000142161: Butanoate metabolism
Organism: Enterobacter cloacae subsp. cloacae NCTC 9394
16 reactions and 30 genes.
The model assigns no subsystems; reactions are grouped by the KEGG pathway of their KEGG reaction, so a group may be only a fragment of its pathway. Arrows are two-way because the pipeline did not curate directions.

reaction | equation | compartment | EC | gene rule | PMID
MNXR54960_i: Butanoyl-CoA:oxygen 2-oxidoreductase | H(+) + crotonoyl-CoA(4-) + FADH2 <-> H(+) + butanoyl-CoA + FAD | intracellular | 1.3.3.6, 1.3.8.1, 1.3.8.7, 1.3.99.-, 1.3.99.2, 1.3.99.3 | ENC_24700 | -
MNXR5687_i: butanal:NAD+ oxidoreductase (CoA-acylating) | H(+) + NADH(2-) + butanoyl-CoA <-> butanal + CoA + NAD(+) | intracellular | 1.2.1.10, 1.2.1.57 | ENC_07970 | -
MNXR2899_i: (S)-3-Hydroxybutanoyl-CoA:NAD+ oxidoreductase | H(+) + NADH(2-) + acetoacetyl-CoA(4-) <-> (S)-3-hydroxybutanoyl-CoA(4-) + NAD(+) | intracellular | 1.1.1.157, 1.1.1.211, 1.1.1.35 | ENC_38740 or ENC_47270 or ENC_11630 | -
MNXR1863_i: (S)-3-Hydroxybutanoyl-CoA hydro-lyase | H2O + crotonoyl-CoA(4-) <-> (S)-3-hydroxybutanoyl-CoA(4-) | intracellular | 4.2.1.-, 4.2.1.116, 4.2.1.17, 4.2.1.55 | ENC_11660 or ENC_38740 or ENC_47270 | -
MNXR6494_i: (S)-3-Hydroxybutanoyl-CoA 3-epimerase | (R)-3-hydroxybutanoyl-CoA(4-) <-> (S)-3-hydroxybutanoyl-CoA(4-) | intracellular | 5.1.2.3 | ENC_38740 or ENC_47270 | -
MNXR5688_i: (S)-3-Hydroxybutanoyl-CoA:NADP+ oxidoreductase | H(+) + acetoacetyl-CoA(4-) + NADPH <-> (S)-3-hydroxybutanoyl-CoA(4-) + NADP(+) | intracellular | 1.1.1.157, 1.1.1.35 | ENC_11630 or ENC_38740 or ENC_47270 | -
MNXR4910_i: Succinate-semialdehyde:NADP+ oxidoreductase | 2 H(+) + succinate(2-) + NADPH <-> 4-oxobutanoate + H2O + NADP(+) | intracellular | 1.2.1.16, 1.2.1.79 | ENC_34840 or ENC_44550 | -
MNXR4909_i: Succinate-semialdehyde:NAD+ oxidoreductase | 2 H(+) + NADH(2-) + succinate(2-) <-> 4-oxobutanoate + H2O + NAD(+) | intracellular | 1.2.1.16, 1.2.1.24 | ENC_34840 or ENC_44550 | -
MNXR5668_i: (R,R)-Butane-2,3-diol:NAD+ oxidoreductase | H(+) + NADH(2-) + (R)-acetoin <-> (R,R)-butane-2,3-diol + NAD(+) | intracellular | 1.1.1.4 | ENC_21670 | -
MNXR9072_i: (R)-Acetoin:NAD+ oxidoreductase | H(+) + NADH(2-) + butane-2,3-dione <-> (R)-acetoin + NAD(+) | intracellular | 1.1.1.303, 1.1.1.4, 1.1.1.5 | ENC_21670 | -
MNXR410_i: Butanoyl-CoA:(acceptor) 2,3-oxidoreductase | H(+) + NADH(2-) + crotonoyl-CoA(4-) <-> butanoyl-CoA + NAD(+) | intracellular | 1.3.1.44, 1.3.8.1, 1.3.99.2 | ENC_24700 | -
MNXR341_i: Acetyl-CoA:acetyl-CoA C-acetyltransferase | CoA + acetoacetyl-CoA(4-) <-> 2 acetyl-CoA(4-) | intracellular | 2.3.1.16, 2.3.1.9 | ENC_30930 | -
MNXR4175_i: Acetyl-CoA:formate C-acetyltransferase | CoA + pyruvate <-> acetyl-CoA(4-) + formate | intracellular | 1.97.1.4, 2.3.1.54 | ENC_17810 or ENC_18900 or ENC_33650 or ENC_46270 or ENC_46280 or ENC_46290 | -
MNXR56605_i: pyruvate:ferredoxin 2-oxidoreductase (CoA-acetylating) | H(+) + CO(2) + reduced ferredoxin + acetyl-CoA(4-) <-> CoA + oxidized ferredoxin + pyruvate | intracellular | 1.2.7.-, 1.2.7.1 | ENC_17810 or ENC_18900 or ENC_33650 or ENC_46270 or ENC_46280 or ENC_46290 or ENC_09260 | -
MNXR392_i: pyruvate:pyruvate acetaldehydetransferase (decarboxylating) | H(+) + 2 pyruvate <-> CO(2) + 2-acetyllactate | intracellular | 2.2.1.6, 4.1.3.18 | ENC_03600 or ENC_03610 or ENC_45900 or ENC_45910 or ENC_47820 | -
MNXR35686_i: Succinate:ubiquinone oxidoreductase | succinate(2-) + Ubiquinone <-> Ubiquinol + fumarate(2-) | intracellular | 1.3.5.1 | ENC_20140 or ENC_20150 or ENC_20160 or ENC_20170 or ENC_41960 or ENC_42550 or ENC_42560 or ENC_42570 | -